KBase model GCF_000961095.1: beta-Alanine metabolism
Organism: Paenibacillus beijingensis
6 reactions and 11 genes.
The model file names no subsystems; reactions are grouped by the subsystem or pathway that their identifiers have in BiGG, VMH, KEGG or MetaCyc, so a group may be only a fragment of its pathway.

reaction | equation | compartment | EC | gene rule | PMID
3-Oxopropanoate:NAD+ oxidoreductase (decarboxylating, CoA-acetylating) | NAD + CoA + 3-Oxopropanoate <-> NADH + CO2 + Acetyl-CoA | cytosol | 1.2.1.18, 1.2.1.27 | VN24_RS02845 | -
L-Alanine:3-oxopropanoate aminotransferase | L-Alanine + 3-Oxopropanoate <-> Pyruvate + beta-Alanine | cytosol | 2.6.1.18 | VN24_RS22245 | -
3-aminopropanal:NAD+ oxidoreductase | NADH + 2 H+ + beta-Alanine <-> H2O + NAD + 3-Aminopropanal | cytosol | 1.2.1.-, 1.2.1.19, 1.2.1.3 | VN24_RS17485 and VN24_RS07050 and VN24_RS22110 and VN24_RS09490 and VN24_RS13180 | -
(R)-Pantoate:beta-alanine ligase (AMP-forming) | ATP + beta-Alanine + Pantoate -> PPi + AMP + 2 H+ + PAN | cytosol | 6.3.2.1 | VN24_RS24550 | -
3-Hydroxypropionyl-CoA hydro-lyase | 3-Hydroxypropanoyl-CoA <-> H2O + Acrylyl-CoA | cytosol | 4.2.1.116, 4.2.1.17 | VN24_RS14330 and VN24_RS17185 | -
L-aspartate 1-carboxy-lyase (beta-alanine-forming) | L-Aspartate + H+ -> CO2 + beta-Alanine | cytosol | 4.1.1.11, 4.1.1.15 | VN24_RS24545 | -